AGORA2 Aerococcus viridans ATCC 11563: Urea cycle
Organism: Aerococcus viridans ATCC 11563
6 reactions and 5 genes.

1. N-acetylglutamate synthase, EC 2.3.1.1
   Acetyl-CoA + L-glutamate -> N-acetyl-L-glutamate(2-) + CoA + H+  (cytosol)
   Genes: 655812.3.145_19_1.peg or 655812.3.145_19_1.peg

2. Acetylornithine deacetylase, reversible, EC 3.5.1.14, 3.5.1.16
   N(2)-acetyl-L-ornithine + H2O <-> Acetate + Ornithine  (cytosol)
   Genes: 655812.3.144_8.peg

3. ornithine carbamoyltransferase, EC 2.1.3.3
   Carbamoyl phosphate + Ornithine <-> L-citrulline + H+ + phosphate  (cytosol)
   Genes: 655812.3.147_21.peg

4. Ornithine Decarboxylase, EC 4.1.1.17
   H+ + Ornithine -> CO2 + Putrescine  (cytosol)
   Genes: g.2789.peg.330

5. N-acetyl-g-glutamyl-phosphate reductase, EC 1.2.1.38
   2-acetamido-5-oxopentanoate + NADP+ + phosphate <-> N-acetyl-L-gamma-glutamyl phosphate(3-) + H+ + NADPH  (cytosol)
   Genes: 655812.3.148_5.peg

6. L-Glutamate 5-Semialdehyde Dehydratase (Spontaneous)
   L-Glutamate 5-semialdehyde -> 1-Pyrroline-5-carboxylate + H2O + H+  (cytosol)